Exchange/demand reaction in an organism or community that the file does not name
Subsystem of EColiGenomeScale (ECGS) (klamt-lab/CommModelPy), a genome-scale metabolic model of an organism or community that the file does not name. It holds 158 reactions.
The model file names no subsystems; reactions are grouped by the subsystem or pathway that their identifiers have in BiGG, VMH, KEGG or MetaCyc, so a group may be only a fragment of its pathway.

reaction | equation | compartment | EC | gene rule | PMID
DM_5DRIB | 5#-deoxyribose [cytosol] → 5DRIB [external_Species] | several | - | - | -
DM_AMOB | S-Adenosyl-4-methylthio-2-oxobutanoate [cytosol] → AMOB [external_Species] | several | - | - | -
EX_amp(e) | AMP [extracellular space] → AMP C10H12N5O7P [external_Species] | several | - | - | -
EX_arbt(e) | Arbutin [extracellular space] → Arbutin C12H16O7 [external_Species] | several | - | - | -
EX_aso3(e) | arsenite [extracellular space] → Arsenite [external_Species] | several | - | - | -
EX_but(e) | Butyrate(n-C4:0) [extracellular space] → Butyrate (n-C4:0) [external_Species] | several | - | - | -
EX_butso3(e) | butanesulfonate [extracellular space] → Butanesulfonate [external_Species] | several | - | - | -
EX_cgly(e) | Cys-Gly [extracellular space] → Cys Gly C5H10N2O3S [external_Species] | several | - | - | -
EX_chol(e) | Choline [extracellular space] → Choline C5H14NO [external_Species] | several | - | - | -
EX_chtbs(e) | N,N#-diacetylchitobiose [extracellular space] → N,N'-diacetylchitobiose [external_Species] | several | - | - | -
EX_cmp(e) | CMP [extracellular space] → CMP C9H12N3O8P [external_Species] | several | - | - | -
EX_cu2(e) | Cu2+ [extracellular space] ⇌ Copper [external_Species] | several | - | - | -
EX_ddca(e) | Dodecanoate(n-C12:0) [extracellular space] → Dodecanoate (n-C12:0) [external_Species] | several | - | - | -
EX_dms(e) | Dimethylsulfide [extracellular space] → Dimethyl sulfide [external_Species] | several | - | - | -
EX_dmso(e) | Dimethylsulfoxide [extracellular space] → Dimethyl sulfoxide [external_Species] | several | - | - | -
EX_dtmp(e) | dTMP [extracellular space] → DTMP C10H13N2O8P [external_Species] | several | - | - | -
EX_ethso3(e) | ethanesulfonate [extracellular space] → Ethanesulfonate [external_Species] | several | - | - | -
EX_fe3(e) | Fe3+ [extracellular space] ⇌ Iron (Fe3+) [external_Species] | several | - | - | -
EX_g6p(e) | D-Glucose6-phosphate [extracellular space] → D-Glucose 6-phosphate [external_Species] | several | - | - | -
EX_gbbtn(e) | gamma-butyrobetaine [extracellular space] → Gamma-butyrobetaine [external_Species] | several | - | - | -
EX_glyb(e) | Glycinebetaine [extracellular space] → Glycine betaine [external_Species] | several | - | - | -
EX_glyc3p(e) | Glycerol3-phosphate [extracellular space] → Glycerol 3-phosphate [external_Species] | several | - | - | -
EX_glyclt(e) | Glycolate [extracellular space] → Glycolate C2H3O3 [external_Species] | several | - | - | -
EX_gthox(e) | Oxidizedglutathione [extracellular space] → Oxidized glutathione [external_Species] | several | - | - | -
EX_gthrd(e) | Reducedglutathione [extracellular space] → Reduced glutathione [external_Species] | several | - | - | -
EX_gtp(e) | GTP [extracellular space] → GTP C10H12N5O14P3 [external_Species] | several | - | - | -
EX_h2(e) | H2 [extracellular space] → Hydrogen [external_Species] | several | - | - | -
EX_h2o2(e) | Hydrogenperoxide [extracellular space] → Hydrogen peroxide [external_Species] | several | - | - | -
EX_h2s(e) | Hydrogensulfide [extracellular space] → Hydrogen sulfide [external_Species] | several | - | - | -
EX_hdca(e) | Hexadecanoate(n-C16:0) [extracellular space] → Hexadecanoate (n-C16:0) [external_Species] | several | - | - | -
EX_hg2(e) | Hg2+ [extracellular space] → Mercury charged 2 Hg [external_Species] | several | - | - | -
EX_inost(e) | myo-Inositol [extracellular space] → Myo-Inositol [external_Species] | several | - | - | -
EX_isetac(e) | Isethionicacid [extracellular space] → Isethionic acid [external_Species] | several | - | - | -
EX_k(e) | potassium [extracellular space] ⇌ Potassium [external_Species] | several | - | - | -
EX_lcts(e) | Lactose [extracellular space] → Lactose C12H22O11 [external_Species] | several | - | - | -
EX_malt(e) | Maltose [extracellular space] → Maltose C12H22O11 [external_Species] | several | - | - | -
EX_malttr(e) | Maltotriose [extracellular space] → Maltotriose C18H32O16 [external_Species] | several | - | - | -
EX_man6p(e) | D-Mannose6-phosphate [extracellular space] → D-Mannose 6-phosphate [external_Species] | several | - | - | -
EX_melib(e) | Melibiose [extracellular space] → Melibiose C12H22O11 [external_Species] | several | - | - | -
EX_mg2(e) | magnesium [extracellular space] ⇌ Magnesium [external_Species] | several | - | - | -
EX_mn2(e) | Mn2+ [extracellular space] ⇌ Manganese [external_Species] | several | - | - | -
EX_mso3(e) | methanesulfonate [extracellular space] → Methanesulfonate [external_Species] | several | - | - | -
EX_n2o(e) | Nitrousoxide [extracellular space] → Nitrous oxide [external_Species] | several | - | - | -
EX_ni2(e) | nickel [extracellular space] ⇌ Nickel [external_Species] | several | - | - | -
EX_nmn(e) | NMN [extracellular space] → NMN C11H14N2O8P [external_Species] | several | - | - | -
EX_no(e) | Nitricoxide [extracellular space] → Nitric oxide [external_Species] | several | - | - | -
EX_ocdca(e) | octadecanoate(n-C18:0) [extracellular space] → Octadecanoate (n-C18:0) [external_Species] | several | - | - | -
EX_ocdcea(e) | octadecenoate(n-C18:1) [extracellular space] → Octadecenoate (n-C18:1) [external_Species] | several | - | - | -
EX_orot(e) | Orotate [extracellular space] → Orotate C5H3N2O4 [external_Species] | several | - | - | -
EX_pheme(e) | Protoheme [extracellular space] → Protoheme C34H30FeN4O4 [external_Species] | several | - | - | -
EX_ppa(e) | Propionate(n-C3:0) [extracellular space] → Propionate (n-C3:0) [external_Species] | several | - | - | -
EX_sucr(e) | Sucrose [extracellular space] → Sucrose C12H22O11 [external_Species] | several | - | - | -
EX_sulfac(e) | sulfoacetate [extracellular space] → Sulfoacetate [external_Species] | several | - | - | -
EX_taur(e) | Taurine [extracellular space] → Taurine C2H7NO3S [external_Species] | several | - | - | -
EX_thym(e) | Thymine [extracellular space] → Thymine C5H6N2O2 [external_Species] | several | - | - | -
EX_thymd(e) | Thymidine [extracellular space] → Thymidine C10H14N2O5 [external_Species] | several | - | - | -
EX_tma(e) | trimethylamine [extracellular space] → Trimethylamine [external_Species] | several | - | - | -
EX_tmao(e) | TrimethylamineN-oxide [extracellular space] → Trimethylamine N-oxide [external_Species] | several | - | - | -
EX_ttdca(e) | tetradecanoate(n-C14:0) [extracellular space] → Tetradecanoate (n-C14:0) [external_Species] | several | - | - | -
EX_urea(e) | Urea [extracellular space] → Urea CH4N2O [external_Species] | several | - | - | -
Boundary reactions, extracellular space, leaves the system: 1,5-Diaminopentane; 2-Dehydro-3-deoxy-D-gluconate; 4-Aminobutanoate; 4-Hydroxyphenylacetaldehyde; Acetoacetate; Acetaldehyde; N-Acetyl-D-galactosamine; N-Acetyl-D-glucosamine; N-Acetyl-D-mannosamine; N-Acetylneuraminate; Adenine; Adenosine; Adenosylcobalamin; 2-Oxoglutarate; D-Alanyl-D-alanine; Allantoin; Biotin; Cobinamide; Cadmium; Citrate; L-Carnitine; Cytosine; Cyanate; Cytidine; Deoxycytidine; Deoxyguanosine; Deoxyinosine; Dopamine; Deoxyuridine; Ethanolamine; Ethanol; Formaldehyde; Ferrichrome; Formate; D-Fructose; D-Fructuronate; Fumarate; D-Galactose; Galactitol; D-Galacturonate; D-Glucosamine; D-Gluconate; D-Glucarate; D-Glucuronate; Glycine; Guanosine; Guanine; Hypoxanthine; Indole; Inosine; Maltohexaose; D-Mannose; Methanol; D-Mannitol; Sodium; Nicotinate; Nitrite; Nitrate; Ornithine; Phenethylamine; Propanal; Phenylpropanoate; Phosphonate; Putrescine; Pyridoxamine; Pyridoxal; Pyridoxine; Pyruvate; L-Rhamnose; Selenate; Shikimate; Sulfite; Spermidine; Thiamin; Trehalose; Thiosulfate; Tyramine; Uracil; Uridine; Xanthine; Xanthosine.
Boundary reactions, extracellular space, both ways: Acetate; Calcium; Cob(I)alamin; Chloride; CO2; Co2+; Fe2+; Glycerol; H+; H2O; Molybdate; Ammonium; O2; Phosphate; Sulfate; Succinate; Zinc.